One subsystem of EMBL GEMs Microbacterium humi DSM 21799, a genome-scale metabolic model of Microbacterium humi DSM 21799: 14 reactions and 22 genes.
The model file names no subsystems; reactions are grouped by the subsystem or pathway that their identifiers have in BiGG, VMH, KEGG or MetaCyc, so a group may be only a fragment of its pathway.

1. Glucose dehydrogenase (ubiquinone-8 as acceptor) (periplasm)
   Ubiquinone-8 [cytosol] + D-Glucose [periplasm] + H2O [periplasm] => Ubiquinol-8 [cytosol] + D-Gluconate [periplasm] + H+ [periplasm]
   Genes: WP_091179457.1

2. L-Lactate dehydrogenase (ubiquinone), EC 1.1.2.3
   L-Lactate + Ubiquinone-8 => Pyruvate + Ubiquinol-8  (cytosol)
   Genes: WP_091179889.1

3. Pyruvate oxidase
   H2O + Pyruvate + Ubiquinone-8 => Acetate + CO2 + Ubiquinol-8  (cytosol)
   Genes: WP_091182322.1 or WP_091182749.1

4. NADH dehydrogenase (ubiquinone-8 )
   H+ + NADH + Ubiquinone-8 => NAD+ + Ubiquinol-8  (cytosol)
   Genes: WP_091178731.1 or WP_091180765.1

5. NADH dehydrogenase (demethylmenaquinone-8 & 0 protons)
   2-Demethylmenaquinone 8 + H+ + NADH => 2-Demethylmenaquinol 8 + NAD+  (cytosol)
   Genes: WP_091178731.1

6. NADPH Quinone Reductase (Ubiquinone-8)
   H+ + NADPH + Ubiquinone-8 => NADP+ + Ubiquinol-8  (cytosol)
   Genes: WP_091182144.1

7. Nitrate reductase (Ubiquinol-8)
   2 H+ [cytosol] + Nitrate [cytosol] + Ubiquinol-8 [cytosol] => H2O [cytosol] + Nitrite [cytosol] + Ubiquinone-8 [cytosol] + 2 H+ [extracellular space]
   Genes: WP_091183455.1 and WP_091183458.1 and WP_091183460.1 and WP_091183462.1

8. QRr
   H+ + NADPH + Ubiquinone => NADP+ + Ubiquinol  (cytosol)
   Genes: WP_091186666.1

9. Thioredoxin reductase (NADPH), EC 1.8.1.9
   H+ + NADPH + Oxidized thioredoxin => NADP+ + Reduced thioredoxin  (cytosol)
   Genes: WP_091181457.1 or WP_091182449.1 or WP_091187745.1

10. CYO1a
   2 H+ [cytosol] + 2 Ferricytochrome c [cytosol] + Ubiquinol [cytosol] => 2 H+ [extracellular space] + 2 Ferrocytochrome c C42H53FeN8O6S2 [cytosol] + Ubiquinone [cytosol]
   Genes: WP_091186424.1 and WP_091186428.1 and WP_091186433.1

11. CYO1b
   0.5 O2 + 2 Ferrocytochrome c C42H53FeN8O6S2 => H2O + 2 Ferricytochrome c  (cytosol)
   Genes: WP_091186244.1 and WP_091186445.1 and WP_091186447.1 and WP_091187418.1

12. L-Lactate dehydrogenase (menaquinone), EC 1.1.2.3
   L-Lactate + Menaquinone 8 => Menaquinol 8 + Pyruvate  (cytosol)
   Genes: WP_091179889.1

13. Nitrate reductase (Menaquinol-8)
   2 H+ [cytosol] + Menaquinol 8 [cytosol] + Nitrate [cytosol] => H2O [cytosol] + Menaquinone 8 [cytosol] + Nitrite [cytosol] + 2 H+ [extracellular space]
   Genes: WP_091183455.1 and WP_091183458.1 and WP_091183460.1 and WP_091183462.1

14. NADH dehydrogenase (menaquinone-8 & 0 protons)
   H+ + Menaquinone 8 + NADH => Menaquinol 8 + NAD+  (cytosol)
   Genes: WP_091178731.1

Subsystem: Oxidative Phosphorylation